Limonene and pinene degradation in Francisella tularensis subsp. tularensis (strain FSC 198)
Subsystem of Path2Models BMID000000141164, a genome-scale metabolic model of Francisella tularensis subsp. tularensis (strain FSC 198). It holds 5 reactions and 8 genes.
The model assigns no subsystems; reactions are grouped by the KEGG pathway of their KEGG reaction, so a group may be only a fragment of its pathway. Arrows are two-way because the pipeline did not curate directions.

- H2O + Myrtenol + an oxidized electron acceptor <-> AH2 + dioxygen + alpha-pinene in the intracellular. alpha-Pinene dehydrogenase (EC 1.14.-.-), encoded by FTF1217c. KEGG R06401.
- H2O + pinocarveol <-> 2 H(+) + dioxygen + alpha-pinene + 2 e(-) in the intracellular. alpha-Pinene monooxygenase (EC 1.14.-.-), encoded by FTF1217c. KEGG R06404.
- H2O + perillyl aldehyde + NAD(+) <-> 2 H(+) + NADH(2-) + perillate in the intracellular. Aldehyde:NAD+ oxidoreductase (EC 1.2.1.3), encoded by FTF0552. KEGG R06366.
- CoA + 2,6-Dimethyl-5-methylene-3-oxo-heptanoyl-CoA <-> propionyl-CoA(4-) + 3-Isopropylbut-3-enoyl-CoA in the intracellular. 2,6-Dimethyl-5-methylene-3-oxo-heptanoyl-CoA C-acetyltransferase (EC 2.3.1.-), encoded by FTF0023c or FTF0177c or FTF0180 or FTF0389 or FTF1428c. KEGG R06414.
- H2O + 3-Isopropylbut-3-enoyl-CoA <-> 2 H(+) + CoA + 3-Isopropylbut-3-enoic acid in the intracellular. 3-Isopropylbut-3-enoyl-CoA thioesterase (EC 3.1.2.-), encoded by FTF1016c. KEGG R06415.